Transport in Anaerococcus tetradius
Subsystem of 33036.0 (lanl/friendlyNets), a genome-scale metabolic model of Anaerococcus tetradius. It holds 98 reactions and 88 genes.
The model file names no subsystems; reactions are grouped by the subsystem or pathway that their identifiers have in BiGG, VMH, KEGG or MetaCyc, so a group may be only a fragment of its pathway.

reaction | equation | compartment | EC | gene rule | PMID
Transport of dicarboxylates, extracellular | H+ [extracellular space] + Fumarate [extracellular space] ⇌ Fumarate [cytosol] + H+ [cytosol] | several | 2.A.56.-.- | WP_060929164.1 or WP_004836677.1 or WP_060929476.1 | -
D-galactose transport via ABC system | Galactose [extracellular space] + H2O [cytosol] + ATP [cytosol] → Galactose [cytosol] + ADP [cytosol] + Phosphate [cytosol] + H+ [cytosol] | several | - | WP_231723846.1 or WP_004836670.1 or WP_060929302.1 | -
Transport of succinate, extracellular | Succinate [extracellular space] + H+ [extracellular space] ⇌ Succinate [cytosol] + H+ [cytosol] | several | 2.A.56.-.- | WP_060929164.1 or WP_004836677.1 or WP_060929476.1 | -
L-methionine R-oxide transport via ABC system | L-methionine R-oxide [extracellular space] + H2O [cytosol] + ATP [cytosol] → L-methionine R-oxide [cytosol] + ADP [cytosol] + Phosphate [cytosol] + H+ [cytosol] | several | - | WP_004837425.1 and WP_060929807.1 | -
Lead (Pb+2) ABC transporter | Pb [cytosol] + H2O [cytosol] + ATP [cytosol] → Pb [extracellular space] + ADP [cytosol] + Phosphate [cytosol] + H+ [cytosol] | several | - | WP_060928942.1 or WP_060929880.1 or WP_060929541.1 | -
salicin transport via PEP:Pyr PTS | Salicin [extracellular space] + Phosphoenolpyruvate [cytosol] ⇌ Salicin-6P [cytosol] + Pyruvate [cytosol] | several | - | WP_060929601.1 | -
D-glucosamine transport via PEP:Pyr PTS | GLUM [extracellular space] + Phosphoenolpyruvate [cytosol] ⇌ D-Glucosamine phosphate [cytosol] + Pyruvate [cytosol] | several | - | WP_060929601.1 | -
D-fructose transport via PEP:Pyr PTS | D-Fructose [extracellular space] + Phosphoenolpyruvate [cytosol] ⇌ D-fructose-1-phosphate [cytosol] + Pyruvate [cytosol] | several | - | WP_060929180.1 or WP_060929180.1 or WP_060929180.1 or WP_060929601.1 | -
mannitol transport via PEP:Pyr PTS | D-Mannitol [extracellular space] + Phosphoenolpyruvate [cytosol] ⇌ D-mannitol-1-phosphate [cytosol] + Pyruvate [cytosol] | several | - | WP_060929601.1 | -
maltose transport via PEP:Pyr PTS | Maltose [extracellular space] + Phosphoenolpyruvate [cytosol] ⇌ maltose-6-phosphate [cytosol] + Pyruvate [cytosol] | several | - | WP_060929293.1 or WP_060929293.1 or WP_060929601.1 | -
sucrose transport via PEP:Pyr PTS | Sucrose [extracellular space] + Phosphoenolpyruvate [cytosol] ⇌ 6-Phosphosucrose [cytosol] + Pyruvate [cytosol] | several | - | WP_060929234.1 or WP_060929234.1 or WP_060929601.1 | -
Galactitol transport via PEP:Pyr PTS | Dulcose [extracellular space] + Phosphoenolpyruvate [cytosol] ⇌ Galactitol 1-phosphate [cytosol] + Pyruvate [cytosol] | several | - | WP_060929601.1 | -
N-Acetyl-D-glucosamine transport via PEP:Pyr PTS | N-Acetyl-D-glucosamine [extracellular space] + Phosphoenolpyruvate [cytosol] ⇌ Pyruvate [cytosol] + N-Acetyl-D-glucosamine 6-phosphate [cytosol] | several | - | WP_060929601.1 | -
arbutin transport via PEP:Pyr PTS | Ursin [extracellular space] + Phosphoenolpyruvate [cytosol] ⇌ Arbutin-6P [cytosol] + Pyruvate [cytosol] | several | - | WP_060929601.1 | -
D-sorbitol transport via PEP:Pyr PTS (periplasm) | Sorbitol [extracellular space] + Phosphoenolpyruvate [cytosol] ⇌ Pyruvate [cytosol] + Sorbitol 6-phosphate [cytosol] | several | - | WP_060929601.1 | -
D-mannose transport via PEP:Pyr PTS | D-Mannose [extracellular space] + Phosphoenolpyruvate [cytosol] ⇌ D-mannose-6-phosphate [cytosol] + Pyruvate [cytosol] | several | - | WP_060929065.1 or WP_004837617.1 or WP_004837578.1 or WP_004837617.1 or WP_060929601.1 or WP_060929066.1 | -
D-glucose transport via PEP:Pyr PTS | D-Glucose [extracellular space] + Phosphoenolpyruvate [cytosol] ⇌ Pyruvate [cytosol] + D-glucose-6-phosphate [cytosol] | several | - | WP_004836041.1 or WP_060929601.1 or WP_060928965.1 | -
trehalose transport via PEP:Pyr PTS | TRHL [extracellular space] + Phosphoenolpyruvate [cytosol] ⇌ Trehalose 6-phosphate [cytosol] + Pyruvate [cytosol] | several | - | WP_060929601.1 | -
Cadmium-translocating P-type ATPase | Cd2+ [cytosol] + H2O [cytosol] + ATP [cytosol] → Cd2+ [extracellular space] + ADP [cytosol] + Phosphate [cytosol] + H+ [cytosol] | several | 3.6.3.3, 3.6.3.46, 3.A.3.-.- | WP_060928942.1 or WP_060929880.1 or WP_060929541.1 | -
Cob(1)alamin transport via ABC system (periplasm) | Cbl [extracellular space] + H2O [cytosol] + ATP [cytosol] → Cbl [cytosol] + ADP [cytosol] + Phosphate [cytosol] + H+ [cytosol] | several | 3.6.3.33 | WP_155811723.1 or WP_004837634.1 | -
Na+/glutamate symport | L-Glutamate [extracellular space] + Na+ [extracellular space] ⇌ Na+ [cytosol] + L-Glutamate [cytosol] | several | - | WP_060929789.1 | -
GLUt2 | L-Glutamate [extracellular space] + H+ [extracellular space] ⇌ L-Glutamate [cytosol] + H+ [cytosol] | several | - | WP_004837040.1 | -
nonpolar-amino-acid-transporting ATPase | L-Leucine [extracellular space] + H2O [cytosol] + ATP [cytosol] → L-Leucine [cytosol] + ADP [cytosol] + Phosphate [cytosol] + H+ [cytosol] | several | 3.6.3.22 | WP_004835842.1 or WP_004835840.1 or WP_082743108.1 or WP_004835846.1 or WP_004835844.1 or WP_004835845.1 | -
Branched chain amino acid:H+ symporter (Leucine) | H+ [extracellular space] + L-Leucine [extracellular space] ⇌ H+ [cytosol] + L-Leucine [cytosol] | several | - | WP_004836843.1 | -
chromate transport out via proton antiport | chromate [cytosol] + H+ [extracellular space] ⇌ chromate [extracellular space] + H+ [cytosol] | several | 2.A.51.-.- | WP_004837140.1 or WP_060929077.1 | -
nickel transport via ABC system | Ni2+ [extracellular space] + H2O [cytosol] + ATP [cytosol] → Ni2+ [cytosol] + ADP [cytosol] + Phosphate [cytosol] + H+ [cytosol] | several | 3.6.3.24, 7.2.2.i | WP_060929314.1 or WP_004836536.1 | -
potassium irreversible transport via proton symporter | K+ [extracellular space] + H+ [extracellular space] ⇌ K+ [cytosol] + H+ [cytosol] | several | 2.A.37.-.- | WP_060929175.1 or WP_060929176.1 | -
phosphate-transporting ATPase | Phosphate [extracellular space] + H2O [cytosol] + ATP [cytosol] → ADP [cytosol] + 2 Phosphate [cytosol] + H+ [cytosol] | several | 3.6.3.27, 3.A.1.7.-, 7.3.2.1 | WP_060929454.1 or WP_060928949.1 or WP_040349392.1 or WP_004837334.1 or WP_040349232.1 or WP_060929453.1 or WP_060929452.1 or WP_060929451.1 | -
nonpolar-amino-acid-transporting ATPase | L-Methionine [extracellular space] + H2O [cytosol] + ATP [cytosol] → L-Methionine [cytosol] + ADP [cytosol] + Phosphate [cytosol] + H+ [cytosol] | several | 3.6.3.22 | (WP_004837425.1 and WP_060929807.1) or WP_004837424.1 | -
zinc transport via ABC system | Zn2+ [extracellular space] + H2O [cytosol] + ATP [cytosol] → Zn2+ [cytosol] + ADP [cytosol] + Phosphate [cytosol] + H+ [cytosol] | several | 3.A.1.15.-, 7.2.2.s | WP_004836516.1 or WP_060929350.1 or WP_004836496.1 or WP_004836515.1 or WP_004837635.1 or WP_060929349.1 or WP_060929968.1 or WP_082743062.1 or WP_060929348.1 | -
Branched chain amino acid:H+ symporter (Isoleucine) | L-Isoleucine [extracellular space] + H+ [extracellular space] ⇌ H+ [cytosol] + L-Isoleucine [cytosol] | several | - | WP_004836843.1 | -
ATP phosphohydrolase (taurine-importing) | Taurine [extracellular space] + H2O [cytosol] + ATP [cytosol] → Taurine [cytosol] + ADP [cytosol] + Phosphate [cytosol] + H+ [cytosol] | several | 3.6.3.36, 3.A.1.17.- | WP_060929666.1 | -
2-dehydro-3-deoxy-D-gluconate transport via proton symport, reversible | 2-keto-3-deoxygluconate [extracellular space] + H+ [extracellular space] ⇌ 2-keto-3-deoxygluconate [cytosol] + H+ [cytosol] | several | - | WP_004836699.1 | -
spermidine transport via ABC system | Spermidine [extracellular space] + H2O [cytosol] + ATP [cytosol] → ADP [cytosol] + Phosphate [cytosol] + H+ [cytosol] + Spermidine [cytosol] | several | 3.6.3.31 | WP_060928794.1 or WP_004836367.1 or WP_060928793.1 or WP_040349265.1 | -
D-methionine transport via ABC system | D-Methionine [extracellular space] + H2O [cytosol] + ATP [cytosol] → D-Methionine [cytosol] + ADP [cytosol] + Phosphate [cytosol] + H+ [cytosol] | several | 7.4.2.j | WP_004837425.1 and WP_060929807.1 | -
Aspartate-H+ symport | L-Aspartate [extracellular space] + H+ [extracellular space] ⇌ L-Aspartate [cytosol] + H+ [cytosol] | several | - | WP_004837040.1 | -
L-alanine transport in via proton symport | L-Alanine [extracellular space] + H+ [extracellular space] ⇌ L-Alanine [cytosol] + H+ [cytosol] | several | - | WP_060929241.1 or WP_004836759.1 | -
Alanine-Sodium symporter | L-Alanine [extracellular space] + Na+ [extracellular space] ⇌ L-Alanine [cytosol] + Na+ [cytosol] | several | - | WP_060929241.1 or WP_004836759.1 | -
Gly-Cys ABC transporters | Gly-Cys [extracellular space] + H2O [cytosol] + ATP [cytosol] → ADP [cytosol] + Phosphate [cytosol] + H+ [cytosol] + Gly-Cys [cytosol] | several | 3.A.1.5.- | WP_060929316.1 or WP_004836534.1 or WP_060929317.1 | -
putrescine transport via ABC system | Putrescine [extracellular space] + H2O [cytosol] + ATP [cytosol] → ADP [cytosol] + Phosphate [cytosol] + H+ [cytosol] + Putrescine [cytosol] | several | 3.6.3.31 | WP_060928794.1 or WP_004836367.1 or WP_060928793.1 or WP_040349265.1 | -
Xanthine ion-coupled transport | XAN [extracellular space] + H+ [extracellular space] ⇌ H+ [cytosol] + XAN [cytosol] | several | 2.A.40.-.- | WP_060929436.1 or WP_060928843.1 or WP_060929435.1 | -
riboflavin transport in via proton symport | Riboflavin [extracellular space] + H+ [extracellular space] ⇌ H+ [cytosol] + Riboflavin [cytosol] | several | - | WP_004837603.1 | -
D-alanine transport via proton symport | D-Alanine [extracellular space] + H+ [extracellular space] ⇌ H+ [cytosol] + D-Alanine [cytosol] | several | 2.A.3.1.- | WP_060929241.1 or WP_004836759.1 | -
glycine transport in via sodium symport (periplasm) | Glycine [extracellular space] + Na+ [extracellular space] ⇌ Glycine [cytosol] + Na+ [cytosol] | several | - | WP_060929967.1 | -
iron (II) transport via diffusion (extracellular to periplasm) | Fe2+ [cytosol] ⇌ Fe2+ [extracellular space] | several | - | WP_060929260.1 | -
Maltose-ABC transport | H2O [cytosol] + ATP [cytosol] + Maltose [extracellular space] → ADP [cytosol] + Phosphate [cytosol] + H+ [cytosol] + Maltose [cytosol] | several | 3.6.3.18, 3.6.3.19, 3.A.1.1.- | WP_040349639.1 or WP_060929232.1 or WP_004837521.1 | -
L-tryptophan transport in via proton symport | L-Tryptophan [extracellular space] + H+ [extracellular space] ⇌ L-Tryptophan [cytosol] + H+ [cytosol] | several | 2.A.3.1.- | WP_040349503.1 | -
Proton sodium antiport | H+ [cytosol] + Na+ [extracellular space] ⇌ H+ [extracellular space] + Na+ [cytosol] | several | - | WP_060928834.1 or WP_004836980.1 | -
L-methionine S-oxide transport via ABC system | L-Methionine S-oxide [extracellular space] + H2O [cytosol] + ATP [cytosol] → ADP [cytosol] + Phosphate [cytosol] + H+ [cytosol] + L-Methionine S-oxide [cytosol] | several | - | WP_004837425.1 and WP_060929807.1 | -
Mercury (Hg+2) ABC transporter (periplasm) | Hg2+ [cytosol] + H2O [cytosol] + ATP [cytosol] → Hg2+ [extracellular space] + ADP [cytosol] + Phosphate [cytosol] + H+ [cytosol] | several | - | WP_060928942.1 or WP_060929880.1 or WP_060929541.1 | -
nitrate-transporting ATPase | Nitrate [extracellular space] + H2O [cytosol] + ATP [cytosol] → ADP [cytosol] + Phosphate [cytosol] + H+ [cytosol] + Nitrate [cytosol] | several | 3.6.3.26, 7.3.2.e | WP_060929666.1 | -
Nitrate reductase (Ubiquinol-8) (periplasm) | Nitrate [cytosol] + 2 H+ [cytosol] + Ubiquinol-8 [cytosol] → H2O [cytosol] + 2 H+ [extracellular space] + Nitrite [cytosol] + Ubiquinone-8 [cytosol] | several | 1.7.99.4 | WP_060929246.1 | -
Nitrate reductase cytochrome-c type (2 protons translocated) | Cytochrome-C-red [cytosol] + 3 H+ [extracellular space] + Nitrate [cytosol] ⇌ Cytochrome-C-ox [cytosol] + H2O [cytosol] + Nitrite [cytosol] | several | - | WP_060929246.1 | -
D-malate transport in via proton symport | D-Malate [extracellular space] + H+ [extracellular space] ⇌ D-Malate [cytosol] + H+ [cytosol] | several | - | WP_060929476.1 | -
Fe(III)dicitrate-ABC transport | Fe(III)dicitrate [extracellular space] + H2O [cytosol] + ATP [cytosol] → Fe(III)dicitrate [cytosol] + ADP [cytosol] + Phosphate [cytosol] + H+ [cytosol] | several | 3.6.3.34, 7.2.2.r | WP_060928956.1 | -
phosphate transport in/out via three Na+ symporter | Phosphate [extracellular space] + 3 Na+ [extracellular space] ⇌ Phosphate [cytosol] + 3 Na+ [cytosol] | several | 2.A.58.-.- | WP_060928916.1 | -
nonpolar-amino-acid-transporting ATPase | H2O [cytosol] + ATP [cytosol] + L-Isoleucine [extracellular space] → ADP [cytosol] + Phosphate [cytosol] + H+ [cytosol] + L-Isoleucine [cytosol] | several | 3.6.3.22 | WP_004835840.1 or WP_082743108.1 or WP_004835846.1 or WP_004835844.1 or WP_004835845.1 or WP_004835842.1 | -
ABC-type manganese permease complex | Mn2+ [extracellular space] + H2O [cytosol] + ATP [cytosol] → Mn2+ [cytosol] + ADP [cytosol] + Phosphate [cytosol] + H+ [cytosol] | several | 3.6.3.35, 3.A.1.15.-, 7.2.2.c | WP_060928897.1 and WP_081445717.1 and WP_060928898.1 and WP_004836603.1 | -
Vitamin ABC transport | Vitamin B12 [extracellular space] + H2O [cytosol] + ATP [cytosol] → Vitamin B12 [cytosol] + ADP [cytosol] + Phosphate [cytosol] + H+ [cytosol] | several | - | WP_155811723.1 or WP_004837634.1 | -
L-valine transport in via proton symport | L-Valine [extracellular space] + H+ [extracellular space] ⇌ H+ [cytosol] + L-Valine [cytosol] | several | - | WP_004836843.1 | -
Uracil permease | Uracil [extracellular space] + H+ [extracellular space] ⇌ H+ [cytosol] + Uracil [cytosol] | several | 2.A.40.-.- | WP_060929797.1 or WP_060929797.1 | -
nonpolar-amino-acid-transporting ATPase | H2O [cytosol] + ATP [cytosol] + L-Valine [extracellular space] → ADP [cytosol] + Phosphate [cytosol] + H+ [cytosol] + L-Valine [cytosol] | several | 3.6.3.22 | WP_004835840.1 or WP_082743108.1 or WP_004835846.1 or WP_004835844.1 or WP_004835845.1 or WP_004835842.1 | -
Adenosylcobalamin transport via ABC system (periplasm) | Calomide [extracellular space] + H2O [cytosol] + ATP [cytosol] → ADP [cytosol] + Phosphate [cytosol] + H+ [cytosol] + Calomide [cytosol] | several | 3.6.3.33 | WP_155811723.1 or WP_004837634.1 | -
H2Ot5 | H2O [cytosol] → H2O [extracellular space] | several | - | - | -
Mg2+-importing ATPase | Mg [extracellular space] + H2O [cytosol] + ATP [cytosol] → Mg [cytosol] + ADP [cytosol] + Phosphate [cytosol] + H+ [cytosol] | several | 3.6.3.2, 7.2.2.m | - | -
ATP phosphohydrolase (ferric-ion-transporting) | H2O [cytosol] + ATP [cytosol] + fe3 [extracellular space] → ADP [cytosol] + Phosphate [cytosol] + H+ [cytosol] + fe3 [cytosol] | several | 3.6.3.30, 7.2.2.e | - | -
O2 transport via diffusion | O2 [extracellular space] ⇌ O2 [cytosol] | several | - | - | -
CO2 transporter via diffusion | CO2 [extracellular space] ⇌ CO2 [cytosol] | several | - | - | -
ADNt2r | H+ [extracellular space] + Adenosine [extracellular space] → H+ [cytosol] + Adenosine [cytosol] | several | - | - | -
ornithine transport via diffusion (extracellular to periplasm) | Ornithine [extracellular space] → Ornithine [cytosol] | several | - | - | -
4-Hydroxybenzoate transport via proton symport | H+ [extracellular space] + 4-Hydroxybenzoate [extracellular space] → 4-Hydroxybenzoate [cytosol] + H+ [cytosol] | several | - | - | -
calcium transport in/out via proton antiporter | Ca2+ [extracellular space] + H+ [cytosol] → Ca2+ [cytosol] + H+ [extracellular space] | several | 2.A.19.-.- | - | -
Transport of 7,8-diaminononanoate, extracellular | 7-8-Diaminononanoate [cytosol] + H+ [cytosol] → H+ [extracellular space] + 7-8-Diaminononanoate [extracellular space] | several | - | - | -
Transport of deoxyadenosine, extracellular | H+ [extracellular space] + Deoxyadenosine [extracellular space] → H+ [cytosol] + Deoxyadenosine [cytosol] | several | - | - | -
Choline ABC transport | H2O [cytosol] + ATP [cytosol] + Choline sulfate [extracellular space] → ADP [cytosol] + Phosphate [cytosol] + H+ [cytosol] + Choline sulfate [cytosol] | several | - | - | -
Dephospho-CoA transporter | 2 H+ [extracellular space] + Dephospho-CoA [extracellular space] → 2 H+ [cytosol] + Dephospho-CoA [cytosol] | several | - | - | -
Heme transport via ABC system | H2O [cytosol] + ATP [cytosol] + Heme [extracellular space] → ADP [cytosol] + Phosphate [cytosol] + Heme [cytosol] + H+ [cytosol] | several | - | - | -
Thiamine transporter | H+ [extracellular space] + Thiamin [extracellular space] → H+ [cytosol] + Thiamin [cytosol] | several | - | - | -
L-lysine transport in via proton symport (periplasm) | L-Lysine [extracellular space] + H+ [extracellular space] → L-Lysine [cytosol] + H+ [cytosol] | several | - | - | -
chorismate transport in/out via proton symport | H+ [extracellular space] + Chorismate [extracellular space] → Chorismate [cytosol] + H+ [cytosol] | several | - | - | -
cobalt (Co+2) transport via diffusion (extracellular to periplasm) | Co2+ [extracellular space] → Co2+ [cytosol] | several | - | - | -
Transport of 8-amino-7-oxononanoate, extracellular | H+ [extracellular space] + 8-Amino-7-oxononanoate [extracellular space] → H+ [cytosol] + 8-Amino-7-oxononanoate [cytosol] | several | - | - | -
TYRt6 | H+ [extracellular space] + L-Tyrosine [extracellular space] → H+ [cytosol] + L-Tyrosine [cytosol] | several | 2.A.3.1.- | - | -
M-diaminopimelic acid ABC transport (periplasm) | H2O [cytosol] + ATP [cytosol] + meso-2,6-Diaminopimelate [extracellular space] → ADP [cytosol] + Phosphate [cytosol] + H+ [cytosol] + meso-2,6-Diaminopimelate [cytosol] | several | 7.4.2.- | - | -
folate transport via proton simport | H+ [extracellular space] + Folate [extracellular space] → H+ [cytosol] + Folate [cytosol] | several | - | - | -
oligopeptide-transporting ATPase | H2O [cytosol] + ATP [cytosol] + Ala-His [extracellular space] → ADP [cytosol] + Phosphate [cytosol] + H+ [cytosol] + Ala-His [cytosol] | several | 3.6.3.23, 3.A.1.5.- | - | -
PHEt6 | L-Phenylalanine [extracellular space] + H+ [extracellular space] → L-Phenylalanine [cytosol] + H+ [cytosol] | several | 2.A.3.1.- | - | -
2obut transporter (mitochondrial) | 2-Oxobutyrate [cytosol] → 2-Oxobutyrate [extracellular space] | several | - | - | -
1,2 diacylglycerol transport via flipping (periplasm to cytoplasm, n-C18:0) | 1,2-Diacyl-sn-glycerol dioctadecanoyl [extracellular space] → 1,2-Diacyl-sn-glycerol dioctadecanoyl [cytosol] | several | - | - | -
ATP phosphohydrolase (disaccharide-importing) | H2O [cytosol] + ATP [cytosol] + Sucrose [extracellular space] → ADP [cytosol] + Phosphate [cytosol] + H+ [cytosol] + Sucrose [cytosol] | several | 3.6.3.18 | - | -
Reduced glutathione via ABC system (periplasm) | H2O [cytosol] + ATP [cytosol] + GSH [extracellular space] → ADP [cytosol] + Phosphate [cytosol] + GSH [cytosol] + H+ [cytosol] | several | 7.4.2.i | - | -
magnesium (Mg+2) transport in/out via proton antiport (periplasm) | 2 H+ [cytosol] + Mg [extracellular space] → 2 H+ [extracellular space] + Mg [cytosol] | several | - | - | -
TRANS-RXNBWI-115525 | H+ [cytosol] + fe3 [extracellular space] → H+ [extracellular space] + fe3 [cytosol] | several | - | - | -
succinate transport via proton symport (2 H) | Succinate [extracellular space] + 2 H+ [extracellular space] → Succinate [cytosol] + 2 H+ [cytosol] | several | - | - | -
Copper transport via ABC system | Cu2+ [extracellular space] + H2O [cytosol] + ATP [cytosol] → Cu2+ [cytosol] + ADP [cytosol] + Phosphate [cytosol] + H+ [cytosol] | several | - | WP_060928942.1 or WP_060929880.1 or WP_060929541.1 | -
Copper-transporting ATPase | H2O [cytosol] + ATP [cytosol] + Cu2+ [cytosol] → ADP [cytosol] + Phosphate [cytosol] + Cu2+ [extracellular space] + H+ [cytosol] | several | 3.6.3.-, 3.6.3.4, 3.A.3.-.- | WP_060928942.1 or WP_060929880.1 or WP_060929541.1 | -
chloride (Cl-1) transport via diffusion (extracellular to periplasm) | Cl- [cytosol] ⇌ Cl- [extracellular space] | several | - | WP_060929301.1 or WP_060929301.1 | -
Chloride/proton antiport | H+ [cytosol] + 2 Cl- [extracellular space] → H+ [extracellular space] + 2 Cl- [cytosol] | several | - | - | -